One subsystem of Model Exported from COBRA Toolbox (emilpaulitz/PCM), a genome-scale metabolic model of Arabidopsis thaliana: 6 reactions and 7 genes.

- alpha-Ketoglutarate, 2-Oxoglutarate + L-Leucine <-> Glutamate + 4-Methyl-2-oxopentanoate in the chloroplast. L-Leucine:2-oxoglutarate aminotransferase (EC 2.6.1.42), encoded by LOC115712225.
- H2O, water + [FA0705] CoA 2:0 [Acetyl coenzyme A] + 3-Methyl-2-oxobutanoate -> Coenzyme A + H+, proton + alpha-Isopropylmalate in the chloroplast. acetyl-CoA:3-methyl-2-oxobutanoate C-acetyltransferase (thioester-hydrolysing, carboxymethyl-forming); (EC 2.3.3.13), encoded by LOC115722271 or lcl_NC_044376.1_prot_XP_030507294.1_1416.
- 2 H+, proton + alpha-Isopropylmalate <-> H2O, water + 2-Isopropylmaleate in the chloroplast. 2-Isopropylmalate hydro-lyase (EC 4.2.1.33), encoded by AT2G43090 and IIL1.
- 2 H+, proton + (2R,3S)-3-Isopropylmalate <-> H2O, water + 2-Isopropylmaleate in the chloroplast. 3-Isopropylmalate hydro-lyase (EC 4.2.1.33), encoded by AT2G43090 and IIL1.
- Nicotinamide adenine dinucleotide + H+, proton + (2R,3S)-3-Isopropylmalate -> Nicotinamide adenine dinucleotide - reduced + (2S)-2-Isopropyl-3-oxosuccinate in the chloroplast. (2R,3S)-3-isopropylmalate:NAD+ oxidoreductase (EC 1.1.1.85), encoded by LOC115722254 or lcl_NC_044376.1_prot_XP_030507274.1_2596.
- (2S)-2-Isopropyl-3-oxosuccinate -> CO2, carbon dioxide + H+, proton + 4-Methyl-2-oxopentanoate in the chloroplast. 2-Oxo-4-methyl-3-carboxypentanoate decarboxylation (EC 1.1.1.85), encoded by LOC115722254 or lcl_NC_044376.1_prot_XP_030507274.1_2596.

Genes: LOC115712225, LOC115722271, lcl_NC_044376.1_prot_XP_030507294.1_1416, LOC115722254, lcl_NC_044376.1_prot_XP_030507274.1_2596, AT2G43090, IIL1

Subsystem: MetaCyc:L-leucine biosynthesis